Organism: Mus musculus
Category: Metabolic
Propagated by homology from PW020610

Summary:
A triglyceride (TG, triacylglycerol, TAG, or triacylglyceride) is an ester derived from glycerol and three fatty acids. Triglycerides are the main constituents of body fat in humans and other animals, as well as vegetable fat. They are also present in the blood to enable the bidirectional transference of adipose fat and blood glucose from the liver, and are a major component of human skin oils. (Wikipedia) De novo biosynthesis of triglycerides is also known as the phosphatidic acid pathway, and it is mainly associated with the liver and adipose tissue. All membrane-localized enzymes are coloured dark green in the image. First, dihydroxyacetone phosphate (or glycerone phosphate) from glycolysis is used by the cytosolic enzyme glycerol-3-phosphate dehydrogenase [NAD(+)] to synthesize sn-glycerol 3-phosphate. Second, the mitochondrial outer membrane enzyme glycerol-3-phosphate acyltransferase esterifies an acyl-group to the sn-1 position of sn-glycerol 3-phosphate to form 1-acyl-sn-glycerol 3-phosphate (lysophosphatidic acid or LPA). The next three steps are localized to the endoplasmic reticulum membrane. The enzyme 1-acyl-sn-glycerol-3-phosphate acyltransferase converts LPA into phosphatidic acid (1,2-diacyl-sn-glycerol 3-phosphate) by esterifying an acyl-group to the sn-2 position of the glycerol backbone. Next, magnesium-dependent phosphatidate phosphatase catalyzes the conversion of phosphatidic acid into diacylglycerol. Last, the enzyme diacylglycerol O-acyltransferase synthesizes triacylglycerol from diacylglycerol and a fatty acyl-CoA.

Reactions among these elements:
1. Dihydroxyacetone phosphate + NADH => Glycerol 3-phosphate + NAD; catalyst: Glycerol-3-phosphate dehydrogenase [NAD(+)], cytoplasmic (Gpd1)
2. Docosanoyl-CoA + Glycerol 3-phosphate => Coenzyme A + LysoPA(22:0/0:0); catalyst: Glycerol-3-phosphate acyltransferase (Gpam)
3. LysoPA(22:0/0:0) + Gondoyl-CoA => Coenzyme A + PA(22:0/20:1(11Z)); catalyst: 1-Acyl-sn-glycerol-3-phosphate acyltransferase
4. PA(22:0/20:1(11Z)) + Water => DG(22:0/20:1(11Z)/0:0) + Phosphate; catalyst: Phosphatidate phosphatase
5. DG(22:0/20:1(11Z)/0:0) + Osbondoyl-CoA => TG(22:0/20:1(11Z)/22:5(4Z,7Z,10Z,13Z,16Z)) + Coenzyme A; catalyst: Diacylglycerol O-acyltransferase

Proteins:
Glycerol-3-phosphate dehydrogenase [NAD(+)], cytoplasmic (Gpd1, P13707)

Metabolites:
Coenzyme A; DG(22:0/20:1(11Z)/0:0); Dihydroxyacetone phosphate; Docosanoyl-CoA; Glycerol 3-phosphate; Gondoyl-CoA; Hydrogen Ion; LysoPA(22:0/0:0); NAD; NADH; Osbondoyl-CoA; PA(22:0/20:1(11Z)); Phosphate; TG(22:0/20:1(11Z)/22:5(4Z,7Z,10Z,13Z,16Z)); Water

Pathway: De Novo Triacylglycerol Biosynthesis TG(22:0/20:1(11Z)/22:5(4Z,7Z,10Z,13Z,16Z)) (PW135794)